iEco1339_MG1655 (cslavenc/allofbiologyateth): Glyoxylate Metabolism
Organism: Escherichia coli str. K-12 substr. MG1655
4 reactions and 4 genes.

reaction | equation | compartment | EC | gene rule | PMID
r_GLXCL: glyoxalate carboligase | H+ + 2 Glyoxylate => CO2 + 2-Hydroxy-3-oxopropanoate | cytosol | 4.1.1.47 | gcl | -
r_GLYCK: glycerate kinase | ATP + (R)-Glycerate => H+ + ADP + 3-Phospho-D-glycerate | cytosol | 2.7.1.31 | glxK | -
r_GLYCLTDX: Glycolate dehydrogenase (NAD) | H+ + Glyoxylate + NADH => NAD+ + Glycolate | cytosol | - | (ghrB) or (ghrA) | -
r_GLYCLTDY: Glycolate dehydrogenase (NADP) | H+ + Glyoxylate + NADPH => Glycolate + NADP+ | cytosol | 1.1.1.26 | (ghrA) or (ghrB) | -

Genes: gcl, glxK, ghrB, ghrA